De Novo Triacylglycerol Biosynthesis TG(18:3(6Z,9Z,12Z)/18:1(11Z)/22:6(4Z,7Z,10Z,13Z,16Z,19Z)) (SMP0156920, PW158589)

Organism: Bos taurus
Category: Metabolite Pathway / Metabolic
Propagated by homology from SMP0024533

Description
A triglyceride (TG, triacylglycerol, TAG, or triacylglyceride) is an ester derived from glycerol and three fatty acids. Triglycerides are the main constituents of body fat in humans and other animals, as well as vegetable fat. They are also present in the blood to enable the bidirectional transference of adipose fat and blood glucose from the liver, and are a major component of human skin oils. (Wikipedia) De novo biosynthesis of triglycerides is also known as the phosphatidic acid pathway, and it is mainly associated with the liver and adipose tissue. All membrane-localized enzymes are coloured dark green in the image. First, dihydroxyacetone phosphate (or glycerone phosphate) from glycolysis is used by the cytosolic enzyme glycerol-3-phosphate dehydrogenase [NAD(+)] to synthesize sn-glycerol 3-phosphate. Second, the mitochondrial outer membrane enzyme glycerol-3-phosphate acyltransferase esterifies an acyl-group to the sn-1 position of sn-glycerol 3-phosphate to form 1-acyl-sn-glycerol 3-phosphate (lysophosphatidic acid or LPA). The next three steps are localized to the endoplasmic reticulum membrane. The enzyme 1-acyl-sn-glycerol-3-phosphate acyltransferase converts LPA into phosphatidic acid (1,2-diacyl-sn-glycerol 3-phosphate) by esterifying an acyl-group to the sn-2 position of the glycerol backbone. Next, magnesium-dependent phosphatidate phosphatase catalyzes the conversion of phosphatidic acid into diacylglycerol. Last, the enzyme diacylglycerol O-acyltransferase synthesizes triacylglycerol from diacylglycerol and a fatty acyl-CoA.

Proteins
Glycerol-3-phosphate dehydrogenase [NAD(+)], cytoplasmic (GPD1, Q5EA88)

Metabolites
cis-Vaccenoyl-CoA; Coenzyme A; DG(18:3(6Z,9Z,12Z)/18:1(11Z)/0:0); Dihydroxyacetone phosphate; Docosahexaenoyl-CoA; Glycerol 3-phosphate; Hydrogen Ion; LysoPA(18:3(6Z,9Z,12Z)/0:0); NAD; NADH; PA(18:3(6Z,9Z,12Z)/18:1(11Z)); Phosphate; TG(18:3(6Z,9Z,12Z)/18:1(11Z)/22:6(4Z,7Z,10Z,13Z,16Z,19Z)); Water; γ-Linolenoyl-CoA

Reactions among these elements
1. Dihydroxyacetone phosphate + NADH => Glycerol 3-phosphate + NAD; enzyme: Glycerol-3-phosphate dehydrogenase [NAD(+)], cytoplasmic (GPD1)
2. γ-Linolenoyl-CoA + Glycerol 3-phosphate => Coenzyme A + LysoPA(18:3(6Z,9Z,12Z)/0:0); enzyme: Glycerol-3-phosphate acyltransferase (GNPAT)
3. LysoPA(18:3(6Z,9Z,12Z)/0:0) + cis-Vaccenoyl-CoA => Coenzyme A + PA(18:3(6Z,9Z,12Z)/18:1(11Z)); enzyme: 1-Acyl-sn-glycerol-3-phosphate acyltransferase
4. PA(18:3(6Z,9Z,12Z)/18:1(11Z)) + Water => DG(18:3(6Z,9Z,12Z)/18:1(11Z)/0:0) + Phosphate; enzyme: Phosphatidate phosphatase
5. DG(18:3(6Z,9Z,12Z)/18:1(11Z)/0:0) + Docosahexaenoyl-CoA => TG(18:3(6Z,9Z,12Z)/18:1(11Z)/22:6(4Z,7Z,10Z,13Z,16Z,19Z)) + Coenzyme A; enzyme: Diacylglycerol O-acyltransferase

References
PMID 16305752, PMID 16276094, PMID 11860120, PMID 19393038, PMID 11827942, PMID 12077321